# Biosynthesis of amino acids - Brevibacillus aydinogluensis
KEGG pathway bayd01230
Organism: Brevibacillus aydinogluensis (Prokaryotes > Bacteria > Bacilli > Brevibacillus)
Genes are placed on KEGG's reference pathway by orthology. The organism may not use every step.
Only part of this genome's gene assignments is listed here.
Class: Pathway map

This map presents a modular architecture of the biosynthesis pathways of twenty amino acids, which may be viewed as consisting of the core part and its extensions. The core part is the KEGG module for conversion of three-carbon compounds from glyceraldehyde-3P to pyruvate, together with the pathways around serine and glycine. This KEGG module is the most conserved one in the KEGG MODULE database and is found in almost all the completely sequenced genomes. The extensions are the pathways containing the reaction modules RM001, RM033, RM032, and RM002 for biosynthesis of branched-chain amino acids (left) and basic amino acids (bottom), and the pathways for biosynthesis of histidine and aromatic amino acids (top right). It is interesting to note that the so-called essential amino acids that cannot be synthesized in human and other organisms generally appear in these extensions. Furthermore, the bottom extension of basic amino acids appears to be most divergent containing multiple pathways for lysine biosynthesis and multiple gene sets for arginine biosynthesis.

Valine/isoleucine biosynthesis, pyruvate => valine / 2-oxobutanoate => isoleucine (module M00019, complete in this genome)
(1) Pyruvate => (S)-2-Acetolactate. (S)-2-Acetolactate + CO2 <=> 2 Pyruvate (R00226, EC 2.2.1.6). Catalysed by acetolactate synthase I/II/III large subunit: ilvB (BSPP4475_14815); acetolactate synthase I/III small subunit: ilvN (BSPP4475_14810).
(2) (S)-2-Acetolactate <=> 3-Hydroxy-3-methyl-2-oxobutanoic acid (R05071, EC 1.1.1.86). Catalysed by ketol-acid reductoisomerase: ilvC (BSPP4475_14805).
(3) 3-Hydroxy-3-methyl-2-oxobutanoic acid => (R)-2,3-Dihydroxy-3-methylbutanoate. (R)-2,3-Dihydroxy-3-methylbutanoate + NADP+ <=> 3-Hydroxy-3-methyl-2-oxobutanoic acid + NADPH + H+ (R04440, EC 1.1.1.86). Catalysed by ketol-acid reductoisomerase: ilvC.
Alternative to steps 2-3: (S)-2-Acetolactate => (R)-2,3-Dihydroxy-3-methylbutanoate. (R)-2,3-Dihydroxy-3-methylbutanoate + NADP+ <=> (S)-2-Acetolactate + NADPH + H+ (R04439, EC 1.1.1.86). Catalysed by ketol-acid reductoisomerase: ilvC.
(4) (R)-2,3-Dihydroxy-3-methylbutanoate => 3-Methyl-2-oxobutanoic acid. (R)-2,3-Dihydroxy-3-methylbutanoate <=> 3-Methyl-2-oxobutanoic acid + H2O (R04441, EC 4.2.1.9). Catalysed by dihydroxy-acid dehydratase: ilvD (BSPP4475_04885), BSPP4475_08755.
(5) 3-Methyl-2-oxobutanoic acid <=> L-Valine. L-Valine + 2-Oxoglutarate <=> 3-Methyl-2-oxobutanoic acid + L-Glutamate (R01214, EC 2.6.1.42). Catalysed by branched-chain amino acid aminotransferase: BSPP4475_13340.
(6) New starting compound: 2-Oxobutanoate => (S)-2-Aceto-2-hydroxybutanoate. Pyruvate + 2-Oxobutanoate <=> (S)-2-Aceto-2-hydroxybutanoate + CO2 (R08648, EC 2.2.1.6). Catalysed by acetolactate synthase I/II/III large subunit: ilvB; acetolactate synthase I/III small subunit: ilvN.
(7) (S)-2-Aceto-2-hydroxybutanoate <=> (R)-3-Hydroxy-3-methyl-2-oxopentanoate (R05069, EC 1.1.1.86). Catalysed by ketol-acid reductoisomerase: ilvC.
(8) (R)-3-Hydroxy-3-methyl-2-oxopentanoate => (R)-2,3-Dihydroxy-3-methylpentanoate. (R)-2,3-Dihydroxy-3-methylpentanoate + NADP+ <=> (R)-3-Hydroxy-3-methyl-2-oxopentanoate + NADPH + H+ (R05068, EC 1.1.1.86). Catalysed by ketol-acid reductoisomerase: ilvC.
(9) (R)-2,3-Dihydroxy-3-methylpentanoate => (S)-3-Methyl-2-oxopentanoic acid. (R)-2,3-Dihydroxy-3-methylpentanoate <=> (S)-3-Methyl-2-oxopentanoic acid + H2O (R05070, EC 4.2.1.9). Catalysed by dihydroxy-acid dehydratase: ilvD, BSPP4475_08755.
(10) (S)-3-Methyl-2-oxopentanoic acid <=> L-Isoleucine. L-Isoleucine + 2-Oxoglutarate <=> (S)-3-Methyl-2-oxopentanoic acid + L-Glutamate (R02199, EC 2.6.1.42). Catalysed by branched-chain amino acid aminotransferase: BSPP4475_13340.

Methionine biosynthesis, aspartate => homoserine => methionine (module M00017, complete in this genome)
(1) L-Aspartate => 4-Phospho-L-aspartate. ATP + L-Aspartate <=> ADP + 4-Phospho-L-aspartate (R00480, EC 2.7.2.4). Catalysed by aspartate kinase: dapG (BSPP4475_09200), BSPP4475_10290, BSPP4475_14550.
(2) 4-Phospho-L-aspartate => L-Aspartate 4-semialdehyde. L-Aspartate 4-semialdehyde + Orthophosphate + NADP+ <=> 4-Phospho-L-aspartate + NADPH + H+ (R02291, EC 1.2.1.11). Catalysed by aspartate-semialdehyde dehydrogenase: BSPP4475_09195.
(3) L-Aspartate 4-semialdehyde => L-Homoserine. L-Homoserine + NAD+ <=> L-Aspartate 4-semialdehyde + NADH + H+ (R01773, EC 1.1.1.3). Catalysed by homoserine dehydrogenase: BSPP4475_06910, BSPP4475_13850. Alternatively: L-Homoserine + NADP+ <=> L-Aspartate 4-semialdehyde + NADPH + H+ (R01775, EC 1.1.1.3). Catalysed by homoserine dehydrogenase: BSPP4475_06910, BSPP4475_13850.
(4) L-Homoserine => O-Succinyl-L-homoserine. Succinyl-CoA + L-Homoserine <=> CoA + O-Succinyl-L-homoserine (R01777, EC 2.3.1.46). Catalysed by homoserine O-succinyltransferase/O-acetyltransferase: metA (BSPP4475_17540).
(5) O-Succinyl-L-homoserine => L-Cystathionine. O-Succinyl-L-homoserine + L-Cysteine <=> L-Cystathionine + Succinate (R03260, EC 2.5.1.48). Catalysed by cystathionine gamma-synthase: BSPP4475_06400.
(6) From the product of step 3: L-Homoserine => O-Phospho-L-homoserine. ATP + L-Homoserine <=> ADP + O-Phospho-L-homoserine (R01771, EC 2.7.1.39). Catalysed by homoserine kinase: thrB (BSPP4475_13840).
(7) O-Phospho-L-homoserine => L-Cystathionine. Reaction R13363.
(8) L-Cystathionine => L-Homocysteine. L-Cystathionine + H2O <=> L-Homocysteine + Ammonia + Pyruvate (R01286, EC 4.4.1.13). Catalysed by cysteine-S-conjugate beta-lyase: BSPP4475_06405; cysteine-S-conjugate beta-lyase: BSPP4475_12060.
(9) L-Homocysteine => L-Methionine. 5-Methyltetrahydrofolate + L-Homocysteine <=> Tetrahydrofolate + L-Methionine (R00946, EC 2.1.1.13). Catalysed by 5-methyltetrahydrofolate--homocysteine methyltransferase: metH (BSPP4475_12375); methionine synthase / methylenetetrahydrofolate reductase (NADH): BSPP4475_12370.

Lysine biosynthesis, DAP aminotransferase pathway, aspartate => lysine (module M00527, complete in this genome)
(1) L-Aspartate => 4-Phospho-L-aspartate. Reaction R00480 (dapG, BSPP4475_10290, BSPP4475_14550), as in step 1 of module M00017.
(2) 4-Phospho-L-aspartate => L-Aspartate 4-semialdehyde. Reaction R02291 (BSPP4475_09195), as in step 2 of module M00017.
(3) L-Aspartate 4-semialdehyde => (2S,4S)-4-Hydroxy-2,3,4,5-tetrahydrodipicolinate. L-Aspartate 4-semialdehyde + Pyruvate <=> (2S,4S)-4-Hydroxy-2,3,4,5-tetrahydrodipicolinate + H2O (R10147, EC 4.3.3.7). Catalysed by 4-hydroxy-tetrahydrodipicolinate synthase: dapA (BSPP4475_09205).
(4) (2S,4S)-4-Hydroxy-2,3,4,5-tetrahydrodipicolinate => 2,3,4,5-Tetrahydrodipicolinate. 2,3,4,5-Tetrahydrodipicolinate + NAD+ + H2O <=> (2S,4S)-4-Hydroxy-2,3,4,5-tetrahydrodipicolinate + NADH + H+ (R04198, EC 1.17.1.8). Catalysed by 4-hydroxy-tetrahydrodipicolinate reductase: dapB (BSPP4475_10845). Alternatively: 2,3,4,5-Tetrahydrodipicolinate + NADP+ + H2O <=> (2S,4S)-4-Hydroxy-2,3,4,5-tetrahydrodipicolinate + NADPH + H+ (R04199, EC 1.17.1.8). Catalysed by 4-hydroxy-tetrahydrodipicolinate reductase: dapB.
(5) 2,3,4,5-Tetrahydrodipicolinate => LL-2,6-Diaminoheptanedioate. LL-2,6-Diaminoheptanedioate + 2-Oxoglutarate <=> 2,3,4,5-Tetrahydrodipicolinate + L-Glutamate + H2O (R07613, EC 2.6.1.83). Catalysed by LL-diaminopimelate aminotransferase: BSPP4475_03450.
(6) LL-2,6-Diaminoheptanedioate <=> meso-2,6-Diaminoheptanedioate (R02735, EC 5.1.1.7). Catalysed by diaminopimelate epimerase: dapF (BSPP4475_05355).
(7) meso-2,6-Diaminoheptanedioate => L-Lysine. meso-2,6-Diaminoheptanedioate <=> L-Lysine + CO2 (R00451, EC 4.1.1.20). Catalysed by diaminopimelate decarboxylase: lysA (BSPP4475_11335).

Shikimate pathway, phosphoenolpyruvate + erythrose-4P => chorismate (module M00022, complete in this genome)
(1) Phosphoenolpyruvate + D-Erythrose 4-phosphate => 2-Dehydro-3-deoxy-D-arabino-heptonate 7-phosphate. Phosphoenolpyruvate + D-Erythrose 4-phosphate + H2O <=> 2-Dehydro-3-deoxy-D-arabino-heptonate 7-phosphate + Orthophosphate (R01826, EC 2.5.1.54). Catalysed by 3-deoxy-7-phosphoheptulonate synthase / chorismate mutase: aroF (BSPP4475_05155).
(2) 2-Dehydro-3-deoxy-D-arabino-heptonate 7-phosphate => 3-Dehydroquinate. 2-Dehydro-3-deoxy-D-arabino-heptonate 7-phosphate <=> 3-Dehydroquinate + Orthophosphate (R03083, EC 4.2.3.4). Catalysed by 3-dehydroquinate synthase: aroB (BSPP4475_10985).
(3) 3-Dehydroquinate => 3-Dehydroshikimate. 3-Dehydroquinate <=> 3-Dehydroshikimate + H2O (R03084, EC 4.2.1.10). Catalysed by 3-dehydroquinate dehydratase II: aroQ (BSPP4475_11790).
(4) 3-Dehydroshikimate => Shikimate. Shikimate + NADP+ <=> 3-Dehydroshikimate + NADPH + H+ (R02413, EC 1.1.1.25). Catalysed by shikimate dehydrogenase: BSPP4475_13270.
(5) Shikimate => Shikimate 3-phosphate. ATP + Shikimate <=> ADP + Shikimate 3-phosphate (R02412, EC 2.7.1.71). Catalysed by shikimate kinase: BSPP4475_11905.
(6) Shikimate 3-phosphate => 5-O-(1-Carboxyvinyl)-3-phosphoshikimate. Phosphoenolpyruvate + Shikimate 3-phosphate <=> Orthophosphate + 5-O-(1-Carboxyvinyl)-3-phosphoshikimate (R03460, EC 2.5.1.19). Catalysed by 3-phosphoshikimate 1-carboxyvinyltransferase: aroA (BSPP4475_10935).
(7) 5-O-(1-Carboxyvinyl)-3-phosphoshikimate => Chorismate. 5-O-(1-Carboxyvinyl)-3-phosphoshikimate <=> Chorismate + Orthophosphate (R01714, EC 4.2.3.5). Catalysed by chorismate synthase: aroC (BSPP4475_10990).

Glycolysis, core module involving three-carbon compounds (module M00002, complete in this genome)
(1) Glycerone phosphate <=> D-Glyceraldehyde 3-phosphate. D-Glyceraldehyde 3-phosphate <=> Glycerone phosphate (R01015, EC 5.3.1.1). Catalysed by triosephosphate isomerase (TIM): tpiA (BSPP4475_02585).
(2) D-Glyceraldehyde 3-phosphate <=> 3-Phospho-D-glyceroyl phosphate. D-Glyceraldehyde 3-phosphate + Orthophosphate + NAD+ <=> 3-Phospho-D-glyceroyl phosphate + NADH + H+ (R01061, EC 1.2.1.12, 1.2.1.59). Catalysed by glyceraldehyde 3-phosphate dehydrogenase (phosphorylating): gap (BSPP4475_02575); glyceraldehyde-3-phosphate dehydrogenase (NAD(P)+) (phosphorylating): gap (BSPP4475_15030). Alternatively: D-Glyceraldehyde 3-phosphate + Orthophosphate + NADP+ <=> 3-Phospho-D-glyceroyl phosphate + NADPH + H+ (R01063, EC 1.2.1.59). Catalysed by glyceraldehyde-3-phosphate dehydrogenase (NAD(P)+) (phosphorylating): gap.
(3) 3-Phospho-D-glyceroyl phosphate <=> 3-Phospho-D-glycerate. ATP + 3-Phospho-D-glycerate <=> ADP + 3-Phospho-D-glyceroyl phosphate (R01512, EC 2.7.2.3). Catalysed by phosphoglycerate kinase: BSPP4475_02580.
(4) 3-Phospho-D-glycerate <=> 2-Phospho-D-glycerate. 2-Phospho-D-glycerate <=> 3-Phospho-D-glycerate (R01518, EC 5.4.2.12). Catalysed by 2,3-bisphosphoglycerate-independent phosphoglycerate mutase: gpmI (BSPP4475_02590).
(5) 2-Phospho-D-glycerate <=> Phosphoenolpyruvate. 2-Phospho-D-glycerate <=> Phosphoenolpyruvate + H2O (R00658, EC 4.2.1.11). Catalysed by enolase 1/2/3: eno (BSPP4475_02595).
(6) Phosphoenolpyruvate => Pyruvate. ATP + Pyruvate <=> ADP + Phosphoenolpyruvate (R00200, EC 2.7.1.40). Catalysed by pyruvate kinase: pyk (BSPP4475_15155).

Ornithine biosynthesis, glutamate => ornithine (module M00028, complete in this genome)
(1) L-Glutamate => N-Acetyl-L-glutamate. Acetyl-CoA + L-Glutamate <=> CoA + N-Acetyl-L-glutamate (R00259, EC 2.3.1.1). Catalysed by amino-acid N-acetyltransferase: BSPP4475_04630.
(2) N-Acetyl-L-glutamate => N-Acetyl-L-glutamate 5-phosphate. ATP + N-Acetyl-L-glutamate <=> ADP + N-Acetyl-L-glutamate 5-phosphate (R02649, EC 2.7.2.8). Catalysed by acetylglutamate kinase: BSPP4475_02220.
(3) N-Acetyl-L-glutamate 5-phosphate => N-Acetyl-L-glutamate 5-semialdehyde. N-Acetyl-L-glutamate 5-semialdehyde + Orthophosphate + NADP+ <=> N-Acetyl-L-glutamate 5-phosphate + NADPH + H+ (R03443, EC 1.2.1.38). Catalysed by N-acetyl-gamma-glutamyl-phosphate reductase: argC (BSPP4475_02215).
(4) N-Acetyl-L-glutamate 5-semialdehyde => N-Acetylornithine. N-Acetylornithine + 2-Oxoglutarate <=> N-Acetyl-L-glutamate 5-semialdehyde + L-Glutamate (R02283, EC 2.6.1.11). Catalysed by acetylornithine/N-succinyldiaminopimelate aminotransferase: BSPP4475_02225, BSPP4475_06260.
(5) N-Acetylornithine => L-Ornithine. N-Acetylornithine + H2O <=> Acetate + L-Ornithine (R00669, EC 3.5.1.16). Catalysed by acetylornithine deacetylase: BSPP4475_12785.

Pentose phosphate pathway, non-oxidative phase, fructose-6P => ribose-5P (module M00007, complete in this genome)
(1) D-Fructose 6-phosphate + D-Glyceraldehyde 3-phosphate <=> D-Erythrose 4-phosphate + D-Xylulose 5-phosphate (R01067, EC 2.2.1.1). Catalysed by transketolase: tkt (BSPP4475_04830).
(2) D-Erythrose 4-phosphate + D-Fructose 6-phosphate <=> Sedoheptulose 7-phosphate + D-Glyceraldehyde 3-phosphate. Sedoheptulose 7-phosphate + D-Glyceraldehyde 3-phosphate <=> D-Erythrose 4-phosphate + D-Fructose 6-phosphate (R08575, EC 2.2.1.2). Catalysed by transaldolase: fsa (BSPP4475_00990).
(3) Sedoheptulose 7-phosphate + D-Glyceraldehyde 3-phosphate <=> D-Ribose 5-phosphate + D-Xylulose 5-phosphate (R01641, EC 2.2.1.1). Catalysed by transketolase: tkt.
(4) D-Xylulose 5-phosphate <=> D-Ribulose 5-phosphate. D-Ribulose 5-phosphate <=> D-Xylulose 5-phosphate (R01529, EC 5.1.3.1). Catalysed by ribulose-phosphate 3-epimerase: rpe (BSPP4475_07120).
(5) D-Ribulose 5-phosphate <=> D-Ribose 5-phosphate. D-Ribose 5-phosphate <=> D-Ribulose 5-phosphate (R01056, EC 5.3.1.6). Catalysed by ribose 5-phosphate isomerase B: rpiB (BSPP4475_01065).

Citrate cycle, first carbon oxidation, oxaloacetate => 2-oxoglutarate (module M00010, complete in this genome)
(1) Oxaloacetate + Acetyl-CoA => Citrate. Citrate + CoA <=> Acetyl-CoA + H2O + Oxaloacetate (R00351, EC 2.3.3.1, 2.3.3.5). Catalysed by citrate synthase: citZ (BSPP4475_15130), BSPP4475_18850.
(2) Citrate => Isocitrate. Citrate <=> cis-Aconitate + H2O (R01325, EC 4.2.1.3). Catalysed by aconitate hydratase: acnA (BSPP4475_05025). Then: Isocitrate <=> cis-Aconitate + H2O (R01900, EC 4.2.1.3). Catalysed by aconitate hydratase: acnA. Alternatively: Citrate <=> Isocitrate (R01324, EC 4.2.1.3). Catalysed by aconitate hydratase: acnA.
(3) Isocitrate => 2-Oxoglutarate. Isocitrate + NADP+ <=> Oxalosuccinate + NADPH + H+ (R01899, EC 1.1.1.42). Catalysed by isocitrate dehydrogenase: icd (BSPP4475_15125). Then: Oxalosuccinate <=> 2-Oxoglutarate + CO2 (R00268, EC 1.1.1.42). Catalysed by isocitrate dehydrogenase: icd. Alternatively: Isocitrate + NADP+ <=> 2-Oxoglutarate + CO2 + NADPH + H+ (R00267, EC 1.1.1.42). Catalysed by isocitrate dehydrogenase: icd.

Proline biosynthesis, glutamate => proline (module M00015, complete in this genome)
(1) L-Glutamate => L-Glutamyl 5-phosphate. ATP + L-Glutamate <=> ADP + L-Glutamyl 5-phosphate (R00239, EC 2.7.2.11). Catalysed by glutamate 5-kinase: BSPP4475_03320.
(2) L-Glutamyl 5-phosphate => L-Glutamate 5-semialdehyde. L-Glutamate 5-semialdehyde + Orthophosphate + NADP+ <=> L-Glutamyl 5-phosphate + NADPH + H+ (R03313, EC 1.2.1.41). Catalysed by glutamate-5-semialdehyde dehydrogenase: BSPP4475_03315.
(3) L-Glutamate 5-semialdehyde => (S)-1-Pyrroline-5-carboxylate. L-Glutamate 5-semialdehyde <=> (S)-1-Pyrroline-5-carboxylate + H2O (R03314). Non-enzymatic.
(4) (S)-1-Pyrroline-5-carboxylate => L-Proline. L-Proline + NADP+ <=> (S)-1-Pyrroline-5-carboxylate + NADPH + H+ (R01251, EC 1.5.1.2). Catalysed by pyrroline-5-carboxylate reductase: proC (BSPP4475_03310).

Arginine biosynthesis, ornithine => arginine (module M00844, complete in this genome)
(1) Carbamoyl phosphate + L-Ornithine => L-Citrulline. Carbamoyl phosphate + L-Ornithine <=> Orthophosphate + L-Citrulline (R01398, EC 2.1.3.3). Catalysed by ornithine carbamoyltransferase: argF (BSPP4475_02240).
(2) L-Citrulline + L-Aspartate => N-(L-Arginino)succinate. ATP + L-Citrulline + L-Aspartate <=> AMP + Diphosphate + N-(L-Arginino)succinate (R01954, EC 6.3.4.5). Catalysed by argininosuccinate synthase: argG (BSPP4475_02260).
(3) N-(L-Arginino)succinate => L-Arginine + Fumarate. N-(L-Arginino)succinate <=> Fumarate + L-Arginine (R01086, EC 4.3.2.1). Catalysed by argininosuccinate lyase: argH (BSPP4475_02265), argH (BSPP4475_04235).

Cysteine biosynthesis, serine => cysteine (module M00021, complete in this genome)
(1) L-Serine => O-Acetyl-L-serine. L-Serine + Acetyl-CoA <=> O-Acetyl-L-serine + CoA (R00586, EC 2.3.1.30). Catalysed by serine O-acetyltransferase: cysE (BSPP4475_19750).
(2) O-Acetyl-L-serine + Hydrogen sulfide => L-Cysteine. O-Acetyl-L-serine + Hydrogen sulfide <=> L-Cysteine + Acetate (R00897, EC 2.5.1.47). Catalysed by cysteine synthase: cysK (BSPP4475_14435), cysK (BSPP4475_19910).

Lysine biosynthesis, acetyl-DAP pathway, aspartate => lysine (module M00525, partly present)
(1) L-Aspartate => 4-Phospho-L-aspartate. Reaction R00480 (dapG, BSPP4475_10290, BSPP4475_14550), as in step 1 of module M00017.
(2) 4-Phospho-L-aspartate => L-Aspartate 4-semialdehyde. Reaction R02291 (BSPP4475_09195), as in step 2 of module M00017.
(3) L-Aspartate 4-semialdehyde => (2S,4S)-4-Hydroxy-2,3,4,5-tetrahydrodipicolinate. Reaction R10147 (dapA), as in step 3 of module M00527.
(4) (2S,4S)-4-Hydroxy-2,3,4,5-tetrahydrodipicolinate => 2,3,4,5-Tetrahydrodipicolinate. Reaction R04198 (dapB), as in step 4 of module M00527. Alternatively: Reaction R04199 (dapB), as in step 4 of module M00527.
(5) 2,3,4,5-Tetrahydrodipicolinate => N-Acetyl-L-2-amino-6-oxopimelate. 2,3,4,5-Tetrahydrodipicolinate + Acetyl-CoA + H2O <=> N-Acetyl-L-2-amino-6-oxopimelate + CoA (R04364, EC 2.3.1.89). Catalysed by tetrahydrodipicolinate N-acetyltransferase: dapD (BSPP4475_06255).
(6) N-Acetyl-L-2-amino-6-oxopimelate => N6-Acetyl-LL-2,6-diaminoheptanedioate. Reaction R04467.
(7) N6-Acetyl-LL-2,6-diaminoheptanedioate => LL-2,6-Diaminoheptanedioate. N6-Acetyl-LL-2,6-diaminoheptanedioate + H2O <=> Acetate + LL-2,6-Diaminoheptanedioate (R02733, EC 3.5.1.47). Catalysed by N-acetyldiaminopimelate deacetylase: BSPP4475_06265.
(8) LL-2,6-Diaminoheptanedioate => meso-2,6-Diaminoheptanedioate. Reaction R02735 (dapF), as in step 6 of module M00527.
(9) meso-2,6-Diaminoheptanedioate => L-Lysine. Reaction R00451 (lysA), as in step 7 of module M00527.

Lysine biosynthesis, succinyl-DAP pathway, aspartate => lysine (module M00016, partly present)
(1) L-Aspartate => 4-Phospho-L-aspartate. Reaction R00480 (dapG, BSPP4475_10290, BSPP4475_14550), as in step 1 of module M00017.
(2) 4-Phospho-L-aspartate => L-Aspartate 4-semialdehyde. Reaction R02291 (BSPP4475_09195), as in step 2 of module M00017.
(3) L-Aspartate 4-semialdehyde => (2S,4S)-4-Hydroxy-2,3,4,5-tetrahydrodipicolinate. Reaction R10147 (dapA), as in step 3 of module M00527.
(4) (2S,4S)-4-Hydroxy-2,3,4,5-tetrahydrodipicolinate => 2,3,4,5-Tetrahydrodipicolinate. Reaction R04198 (dapB), as in step 4 of module M00527. Alternatively: Reaction R04199 (dapB), as in step 4 of module M00527.
(5) 2,3,4,5-Tetrahydrodipicolinate => N-Succinyl-2-L-amino-6-oxoheptanedioate. Reaction R04365.
(6) N-Succinyl-2-L-amino-6-oxoheptanedioate => N-Succinyl-LL-2,6-diaminoheptanedioate. N-Succinyl-LL-2,6-diaminoheptanedioate + 2-Oxoglutarate <=> N-Succinyl-2-L-amino-6-oxoheptanedioate + L-Glutamate (R04475, EC 2.6.1.17). Catalysed by acetylornithine/N-succinyldiaminopimelate aminotransferase: BSPP4475_02225, BSPP4475_06260.
(7) N-Succinyl-LL-2,6-diaminoheptanedioate => LL-2,6-Diaminoheptanedioate. N-Succinyl-LL-2,6-diaminoheptanedioate + H2O <=> Succinate + LL-2,6-Diaminoheptanedioate (R02734, EC 3.5.1.18). Catalysed by succinyl-diaminopimelate desuccinylase: pepV (BSPP4475_04645), BSPP4475_10450, pepV (BSPP4475_14225).
(8) LL-2,6-Diaminoheptanedioate => meso-2,6-Diaminoheptanedioate. Reaction R02735 (dapF), as in step 6 of module M00527.
(9) meso-2,6-Diaminoheptanedioate => L-Lysine. Reaction R00451 (lysA), as in step 7 of module M00527.

Histidine biosynthesis, PRPP => histidine (module M00026, partly present)
(1) 5-Phospho-alpha-D-ribose 1-diphosphate => 1-(5-Phospho-D-ribosyl)-ATP. 1-(5-Phospho-D-ribosyl)-ATP + Diphosphate <=> ATP + 5-Phospho-alpha-D-ribose 1-diphosphate (R01071, EC 2.4.2.17). Catalysed by ATP phosphoribosyltransferase: hisG (BSPP4475_02355).
(2) 1-(5-Phospho-D-ribosyl)-ATP => Phosphoribosyl-AMP. 1-(5-Phospho-D-ribosyl)-ATP + H2O <=> Phosphoribosyl-AMP + Diphosphate (R04035, EC 3.6.1.31). Catalysed by phosphoribosyl-AMP cyclohydrolase / phosphoribosyl-ATP pyrophosphohydrolase: hisIE (BSPP4475_02385).
(3) Phosphoribosyl-AMP => 5-(5-Phospho-D-ribosylaminoformimino)-1-(5-phosphoribosyl)-imidazole-4-carboxamide. Phosphoribosyl-AMP + H2O <=> 5-(5-Phospho-D-ribosylaminoformimino)-1-(5-phosphoribosyl)-imidazole-4-carboxamide (R04037, EC 3.5.4.19). Catalysed by phosphoribosyl-AMP cyclohydrolase / phosphoribosyl-ATP pyrophosphohydrolase: hisIE.
(4) 5-(5-Phospho-D-ribosylaminoformimino)-1-(5-phosphoribosyl)-imidazole-4-carboxamide <=> N-(5'-Phospho-D-1'-ribulosylformimino)-5-amino-1-(5''-phospho-D-ribosyl)-4-imidazolecarboxamide (R04640, EC 5.3.1.16). Catalysed by phosphoribosylformimino-5-aminoimidazole carboxamide ribotide isomerase: hisA (BSPP4475_02375).
(5) N-(5'-Phospho-D-1'-ribulosylformimino)-5-amino-1-(5''-phospho-D-ribosyl)-4-imidazolecarboxamide => D-erythro-1-(Imidazol-4-yl)glycerol 3-phosphate. N-(5'-Phospho-D-1'-ribulosylformimino)-5-amino-1-(5''-phospho-D-ribosyl)-4-imidazolecarboxamide + L-Glutamine <=> D-erythro-1-(Imidazol-4-yl)glycerol 3-phosphate + 1-(5'-Phosphoribosyl)-5-amino-4-imidazolecarboxamide + L-Glutamate (R04558, EC 4.3.2.10). Catalysed by imidazole glycerol-phosphate synthase subunit HisF: hisF (BSPP4475_02380); imidazole glycerol-phosphate synthase subunit HisH: hisH (BSPP4475_02370).
(6) D-erythro-1-(Imidazol-4-yl)glycerol 3-phosphate => 3-(Imidazol-4-yl)-2-oxopropyl phosphate. D-erythro-1-(Imidazol-4-yl)glycerol 3-phosphate <=> 3-(Imidazol-4-yl)-2-oxopropyl phosphate + H2O (R03457, EC 4.2.1.19). Catalysed by imidazoleglycerol-phosphate dehydratase: hisB (BSPP4475_02365).
(7) 3-(Imidazol-4-yl)-2-oxopropyl phosphate => L-Histidinol phosphate. L-Histidinol phosphate + 2-Oxoglutarate <=> 3-(Imidazol-4-yl)-2-oxopropyl phosphate + L-Glutamate (R03243, EC 2.6.1.9). Catalysed by histidinol-phosphate aminotransferase: hisC (BSPP4475_10945).
(8) L-Histidinol phosphate => L-Histidinol. Reaction R03013.
(9) L-Histidinol => L-Histidinal. L-Histidinol + NAD+ <=> L-Histidinal + NADH + H+ (R03012, EC 1.1.1.23). Catalysed by histidinol dehydrogenase: BSPP4475_02360.
(10) L-Histidinal => L-Histidine. L-Histidinal + H2O + NAD+ <=> L-Histidine + NADH + H+ (R01163, EC 1.1.1.23). Catalysed by histidinol dehydrogenase: BSPP4475_02360.

Tryptophan biosynthesis, chorismate => tryptophan (module M00023, partly present)
(1) Chorismate => Anthranilate. Chorismate + Ammonia <=> Anthranilate + Pyruvate + H2O (R00985, EC 4.1.3.27). Catalysed by anthranilate synthase component I: trpE (BSPP4475_10975). Alternatively: Chorismate + L-Glutamine <=> Anthranilate + Pyruvate + L-Glutamate (R00986, EC 4.1.3.27). Catalysed by anthranilate synthase component I: trpE.
(2) Anthranilate => N-(5-Phospho-D-ribosyl)anthranilate. N-(5-Phospho-D-ribosyl)anthranilate + Diphosphate <=> Anthranilate + 5-Phospho-alpha-D-ribose 1-diphosphate (R01073, EC 2.4.2.18). Catalysed by anthranilate phosphoribosyltransferase: BSPP4475_10970, BSPP4475_15535.
(3) N-(5-Phospho-D-ribosyl)anthranilate <=> 1-(2-Carboxyphenylamino)-1-deoxy-D-ribulose 5-phosphate (R03509, EC 5.3.1.24). Catalysed by phosphoribosylanthranilate isomerase: BSPP4475_10960.
(4) 1-(2-Carboxyphenylamino)-1-deoxy-D-ribulose 5-phosphate => Indoleglycerol phosphate. 1-(2-Carboxyphenylamino)-1-deoxy-D-ribulose 5-phosphate <=> Indoleglycerol phosphate + CO2 + H2O (R03508, EC 4.1.1.48). Catalysed by indole-3-glycerol phosphate synthase: trpC (BSPP4475_10965).
(5) Indoleglycerol phosphate => L-Tryptophan. L-Serine + Indoleglycerol phosphate <=> L-Tryptophan + D-Glyceraldehyde 3-phosphate + H2O (R02722, EC 4.2.1.20). Catalysed by tryptophan synthase alpha chain: trpA (BSPP4475_10950); tryptophan synthase beta chain: trpB (BSPP4475_10955).

Cysteine biosynthesis, methionine => cysteine (module M00609, partly present)
(1) L-Methionine => S-Adenosyl-L-methionine. Orthophosphate + Diphosphate + S-Adenosyl-L-methionine <=> ATP + L-Methionine + H2O (R00177, EC 2.5.1.6). Catalysed by S-adenosylmethionine synthetase: metK (BSPP4475_02025).
(2) S-Adenosyl-L-methionine => S-Adenosyl-L-homocysteine. Reaction R10404.
(3) S-Adenosyl-L-homocysteine => S-Ribosyl-L-homocysteine. S-Adenosyl-L-homocysteine + H2O <=> S-Ribosyl-L-homocysteine + Adenine (R00194, EC 3.2.2.9). Catalysed by adenosylhomocysteine nucleosidase: BSPP4475_05170.
(4) S-Ribosyl-L-homocysteine => L-Homocysteine. Reaction R01291.
(5) L-Homocysteine => L-Cystathionine. O-Acetyl-L-serine + L-Homocysteine <=> L-Cystathionine + Acetate (R10305, EC 2.5.1.134). Catalysed by cystathionine beta-synthase (O-acetyl-L-serine): cysK (BSPP4475_03820).
(6) L-Cystathionine => L-Cysteine. L-Cystathionine + H2O <=> L-Cysteine + Ammonia + 2-Oxobutanoate (R01001, EC 4.4.1.1). Catalysed by cystathionine gamma-lyase / homocysteine desulfhydrase: BSPP4475_03825.

Phenylalanine biosynthesis, chorismate => phenylpyruvate => phenylalanine (module M00024, partly present)
(1) Chorismate <=> Prephenate (R01715, EC 5.4.99.5). Catalysed by chorismate mutase: aroH (BSPP4475_10980); chorismate mutase: BSPP4475_13855; 3-deoxy-7-phosphoheptulonate synthase / chorismate mutase: aroF.
(2) Prephenate => Phenylpyruvate. Prephenate <=> Phenylpyruvate + H2O + CO2 (R01373, EC 4.2.1.51, 4.2.1.91). Catalysed by cyclohexadienyl dehydratase: BSPP4475_00500; prephenate dehydratase: pheA (BSPP4475_13835).
(3) Phenylpyruvate => L-Phenylalanine. L-Phenylalanine + 2-Oxoglutarate <=> Phenylpyruvate + L-Glutamate (R00694, EC 2.6.1.9). Catalysed by histidinol-phosphate aminotransferase: hisC.

Tyrosine biosynthesis, chorismate => HPP => tyrosine (module M00025, partly present)
(1) Chorismate => Prephenate. Reaction R01715 (aroH, BSPP4475_13855, aroF), as in step 1 of module M00024.
(2) Prephenate => 3-(4-Hydroxyphenyl)pyruvate. Prephenate + NAD+ <=> 3-(4-Hydroxyphenyl)pyruvate + CO2 + NADH + H+ (R01728, EC 1.3.1.12). Catalysed by prephenate dehydrogenase: BSPP4475_10940.
(3) 3-(4-Hydroxyphenyl)pyruvate => L-Tyrosine. L-Tyrosine + 2-Oxoglutarate <=> 3-(4-Hydroxyphenyl)pyruvate + L-Glutamate (R00734, EC 2.6.1.9). Catalysed by histidinol-phosphate aminotransferase: hisC.

Isoleucine biosynthesis, pyruvate => 2-oxobutanoate (module M00535, partly present)
(1) Pyruvate => (R)-2-Methylmalate. Reaction R07399.
(2) (R)-2-Methylmalate => 2-Methylmaleate. (R)-2-Methylmalate <=> 2-Methylmaleate + H2O (R03896, EC 4.2.1.35). Catalysed by 3-isopropylmalate/(R)-2-methylmalate dehydratase large subunit: leuC (BSPP4475_10655); 3-isopropylmalate/(R)-2-methylmalate dehydratase small subunit: BSPP4475_10660.
(3) 2-Methylmaleate => D-erythro-3-Methylmalate. 2-Methylmaleate + H2O <=> D-erythro-3-Methylmalate (R03898, EC 4.2.1.35). Catalysed by 3-isopropylmalate/(R)-2-methylmalate dehydratase large subunit: leuC; 3-isopropylmalate/(R)-2-methylmalate dehydratase small subunit: BSPP4475_10660.
(4) D-erythro-3-Methylmalate => 2-Oxobutanoate. 2-Oxobutanoate + CO2 + NADH + H+ <=> D-erythro-3-Methylmalate + NAD+ (R00994, EC 1.1.1.85). Catalysed by 3-isopropylmalate dehydrogenase: leuB (BSPP4475_14795).

Formaldehyde assimilation, ribulose monophosphate pathway (module M00345, partly present)
(1) D-Ribulose 5-phosphate + Formaldehyde <=> D-arabino-Hex-3-ulose 6-phosphate. Reaction R05338.
(2) D-arabino-Hex-3-ulose 6-phosphate <=> D-Fructose 6-phosphate. Reaction R05339.
(3) D-Fructose 6-phosphate <=> D-Fructose 1,6-bisphosphate. ATP + D-Fructose 6-phosphate <=> ADP + D-Fructose 1,6-bisphosphate (R00756, EC 2.7.1.11). Catalysed by 6-phosphofructokinase 1: pfkA (BSPP4475_15160).
(4) D-Fructose 1,6-bisphosphate <=> D-Glyceraldehyde 3-phosphate. D-Fructose 1,6-bisphosphate <=> Glycerone phosphate + D-Glyceraldehyde 3-phosphate (R01068, EC 4.1.2.13). Catalysed by fructose-bisphosphate aldolase, class II: fba (BSPP4475_00985).

Further reactions
N-Acetyl-L-citrulline => L-Citrulline. N-Acetyl-L-citrulline + H2O <=> Acetate + L-Citrulline (R09107, EC 3.5.1.16). Catalysed by acetylornithine deacetylase: BSPP4475_12785.
L-Threonine => 2-Oxobutanoate. L-Threonine <=> 2-Oxobutanoate + Ammonia (R00996, EC 4.3.1.19). Catalysed by threonine dehydratase: ilvA (BSPP4475_17080).
L-Arginine => L-Ornithine + Urea. L-Arginine + H2O <=> L-Ornithine + Urea (R00551, EC 3.5.3.1). Catalysed by arginase: BSPP4475_19100, rocF (BSPP4475_19345).
O-Phospho-L-homoserine => L-Threonine. O-Phospho-L-homoserine + H2O <=> L-Threonine + Orthophosphate (R01466, EC 4.2.3.1). Catalysed by threonine synthase: thrC (BSPP4475_13845).
3-Phospho-D-glycerate <=> 3-Phosphonooxypyruvate. 3-Phospho-D-glycerate + NAD+ <=> 3-Phosphonooxypyruvate + NADH + H+ (R01513, EC 1.1.1.95). Catalysed by D-3-phosphoglycerate dehydrogenase / 2-oxoglutarate reductase: BSPP4475_08735, serA (BSPP4475_11255).
L-Arogenate => L-Phenylalanine. L-Arogenate <=> L-Phenylalanine + H2O + CO2 (R00691, EC 4.2.1.51, 4.2.1.91). Catalysed by cyclohexadienyl dehydratase: BSPP4475_00500; prephenate dehydratase: pheA.
D-Ribose 5-phosphate => 5-Phospho-alpha-D-ribose 1-diphosphate. ATP + D-Ribose 5-phosphate <=> AMP + 5-Phospho-alpha-D-ribose 1-diphosphate (R01049, EC 2.7.6.1). Catalysed by ribose-phosphate pyrophosphokinase: prs (BSPP4475_20225).
Pyruvate => Oxaloacetate. ATP + Pyruvate + HCO3- <=> ADP + Orthophosphate + Oxaloacetate (R00344, EC 6.4.1.1). Catalysed by pyruvate carboxylase: pyc (BSPP4475_05565).
3-Methyl-2-oxobutanoic acid => alpha-Isopropylmalate. alpha-Isopropylmalate + CoA <=> Acetyl-CoA + 3-Methyl-2-oxobutanoic acid + H2O (R01213, EC 2.3.3.13). Catalysed by 2-isopropylmalate synthase: cimA (BSPP4475_04600), BSPP4475_14800.
alpha-Isopropylmalate => (2R,3S)-3-Isopropylmalate. (2R,3S)-3-Isopropylmalate <=> alpha-Isopropylmalate (R10170, EC 4.2.1.33). Catalysed by 3-isopropylmalate/(R)-2-methylmalate dehydratase large subunit: leuC; 3-isopropylmalate/(R)-2-methylmalate dehydratase small subunit: BSPP4475_10660.
(2R,3S)-3-Isopropylmalate => 4-Methyl-2-oxopentanoate. (2R,3S)-3-Isopropylmalate + NAD+ <=> 4-Methyl-2-oxopentanoate + CO2 + NADH + H+ (R10052, EC 1.1.1.85). Catalysed by 3-isopropylmalate dehydrogenase: leuB.
L-Aspartate => L-Asparagine. ATP + L-Aspartate + L-Glutamine + H2O <=> AMP + Diphosphate + L-Asparagine + L-Glutamate (R00578, EC 6.3.5.4). Catalysed by asparagine synthase (glutamine-hydrolysing): asnB (BSPP4475_12435), asnB (BSPP4475_13225).
L-Glutamate => L-Glutamine. ATP + L-Glutamate + Ammonia <=> ADP + Orthophosphate + L-Glutamine (R00253, EC 6.3.1.2). Catalysed by glutamine synthetase: glnA (BSPP4475_03235), BSPP4475_07635, glnA (BSPP4475_09475), BSPP4475_12570.
L-Glutamine => L-Glutamate. 2 L-Glutamate + NADP+ <=> L-Glutamine + 2-Oxoglutarate + NADPH + H+ (R00114, EC 1.4.1.13). Catalysed by glutamate synthase (NADPH) large chain: BSPP4475_16860.
Glycine <=> L-Serine. 5,10-Methylenetetrahydrofolate + Glycine + H2O <=> Tetrahydrofolate + L-Serine (R00945, EC 2.1.2.1). Catalysed by glycine hydroxymethyltransferase: BSPP4475_01075.
L-Serine => Pyruvate. L-Serine <=> Pyruvate + Ammonia (R00220, EC 4.3.1.17, 4.3.1.19). Catalysed by L-serine dehydratase: sdaAB (BSPP4475_07185), sdaAA (BSPP4475_07190), BSPP4475_10005; threonine dehydratase: ilvA.
(S)-1-Pyrroline-5-carboxylate => L-Proline. L-Proline + NAD+ <=> (S)-1-Pyrroline-5-carboxylate + NADH + H+ (R01248, EC 1.5.1.2). Catalysed by pyrroline-5-carboxylate reductase: proC.
O-Phospho-L-serine => L-Cysteine. O-Phospho-L-serine + Hydrogen sulfide <=> L-Cysteine + Orthophosphate (R07274, EC 2.5.1.47). Catalysed by cysteine synthase: cysK.
L-Phenylalanine => L-Tyrosine. Tetrahydrobiopterin + L-Phenylalanine + Oxygen <=> Dihydrobiopterin + L-Tyrosine + H2O (R01795, EC 1.14.16.1). Catalysed by phenylalanine-4-hydroxylase: BSPP4475_09890.
L-Histidinol => L-Histidine. L-Histidinol + 2 NAD+ + H2O <=> L-Histidine + 2 NADH + 2 H+ (R01158, EC 1.1.1.23). Catalysed by histidinol dehydrogenase: BSPP4475_02360.
L-Leucine <=> 4-Methyl-2-oxopentanoate. L-Leucine + 2-Oxoglutarate <=> 4-Methyl-2-oxopentanoate + L-Glutamate (R01090, EC 2.6.1.42). Catalysed by branched-chain amino acid aminotransferase: BSPP4475_13340.

Modules complete in this genome
Lysine biosynthesis, DAP aminotransferase pathway, aspartate => lysine (M00527)
Valine/isoleucine biosynthesis, pyruvate => valine / 2-oxobutanoate => isoleucine (M00019)
Cysteine biosynthesis, serine => cysteine (M00021)
Shikimate pathway, phosphoenolpyruvate + erythrose-4P => chorismate (M00022)
Ornithine biosynthesis, glutamate => ornithine (M00028)
Citrate cycle, first carbon oxidation, oxaloacetate => 2-oxoglutarate (M00010)
Glycolysis, core module involving three-carbon compounds (M00002)
PRPP biosynthesis, ribose-5P => PRPP (M00005)
Pentose phosphate pathway, non-oxidative phase, fructose-6P => ribose-5P (M00007)
Proline biosynthesis, glutamate => proline (M00015)
Methionine biosynthesis, aspartate => homoserine => methionine (M00017)
Threonine biosynthesis, aspartate => homoserine => threonine (M00018)
Isoleucine biosynthesis, threonine => 2-oxobutanoate => isoleucine (M00570)
Leucine biosynthesis, 2-oxoisovalerate => 2-oxoisocaproate (M00432)
Arginine biosynthesis, ornithine => arginine (M00844)
